One subsystem of modelManoli (SBGlab/Plastic_degradation_FLYCOP_II), a genome-scale metabolic model of Pseudomonas putida KT2440: 3 reactions and 2 genes.
The model file names no subsystems; reactions are grouped by the subsystem or pathway that their identifiers have in BiGG, VMH, KEGG or MetaCyc, so a group may be only a fragment of its pathway.

1. Aminoacetoneoxygen oxidoreductase deaminating flavin containing, EC 1.4.3.21, 1.4.3.4, 1.4.3.6
   H2O + O2 + Aminoacetone => Ammonium + Hydrogen_peroxide + Methylglyoxal  (cytosol)

2. lactoylglutathione lyase, EC 4.4.1.5
   Methylglyoxal + Reduced_glutathione => R S Lactoylglutathione  (cytosol)
   Genes: PP_3766

3. hydroxyacylglutathione hydrolase, EC 3.1.2.6
   H2O + R S Lactoylglutathione => H + Reduced_glutathione + D_Lactate  (cytosol)
   Genes: PP_4144

Genes: PP_4144, PP_3766

Subsystem: Methylglyoxal Metabolism